Path2Models BMID000000142393: Nitrogen metabolism
Organism: Actinoplanes sp. (strain ATCC 31044 / CBS 674.73 / SE50/110)
12 reactions and 19 genes.
The model assigns no subsystems; reactions are grouped by the KEGG pathway of their KEGG reaction, so a group may be only a fragment of its pathway. Arrows are two-way because the pipeline did not curate directions.

- H(+) + L-glutamine zwitterion + ADP + phosphate <-> NH4(+) + ATP + L-glutamate in the intracellular. L-Glutamate:ammonia ligase (ADP-forming) (EC 6.3.1.2), encoded by ACPL_1564 or ACPL_1578 or ACPL_2404 or ACPL_7231. KEGG R00253.
- H(+) + 2-oxoglutarate + L-glutamine zwitterion + NADPH <-> NADP(+) + 2 L-glutamate in the intracellular. L-Glutamate:NADP+ oxidoreductase (transaminating) (EC 1.4.1.13), encoded by ACPL_1813 or ACPL_1814 or ACPL_6083 or ACPL_7410 or ACPL_1006 or ACPL_3129 or ACPL_5068 or ACPL_6235 or ACPL_6846. KEGG R00114.
- H(+) + NADH(2-) + 2-oxoglutarate + L-glutamine zwitterion <-> NAD(+) + 2 L-glutamate in the intracellular. L-glutamate:NAD+ oxidoreductase (transaminating) (EC 1.4.1.14), encoded by ACPL_1813 or ACPL_1814 or ACPL_6083 or ACPL_7410 or ACPL_1006 or ACPL_3129 or ACPL_5068 or ACPL_6235 or ACPL_6846. KEGG R00093.
- H2O + NAD(+) + L-glutamate <-> H(+) + NADH(2-) + NH4(+) + 2-oxoglutarate in the intracellular. L-glutamate:NAD+ oxidoreductase (deaminating) (EC 1.4.1.2, 1.4.1.3, 1.4.1.4), encoded by ACPL_7410 or ACPL_1813 or ACPL_1814 or ACPL_6083. KEGG R00243.
- H2O + NADP(+) + L-glutamate <-> H(+) + NH4(+) + 2-oxoglutarate + NADPH in the intracellular. L-Glutamate:NADP+ oxidoreductase (deaminating) (EC 1.4.1.13, 1.4.1.2, 1.4.1.3, 1.4.1.4), encoded by ACPL_1813 or ACPL_1814 or ACPL_6083 or ACPL_7410. KEGG R00248.
- 5 H(+) + 3 NADH(2-) + nitrite <-> NH4(+) + 2 H2O + 3 NAD(+) in the intracellular. NIRBD-RXN.c (EC 1.6.6.-, 1.7.1.4), encoded by ACPL_2569 or ACPL_2570. KEGG R00787.
- 5 H(+) + nitrite + 3 NADPH <-> NH4(+) + 2 H2O + 3 NADP(+) in the intracellular. Nitrite reductase (NAD(P)H) (EC 1.7.1.4), encoded by ACPL_2569 or ACPL_2570. KEGG R00789.
- 3 H(+) + carbamoyl phosphate(2-) + 2 ADP + phosphate <-> CO(2) + NH4(+) + H2O + 2 ATP in the intracellular. Carbon-dioxide:ammonia ligase (ADP-forming,carbamate-phosphorylating) (EC 6.3.4.16), encoded by ACPL_3997. KEGG R00149.
- H(+) + bicarbonate <-> CO(2) + H2O in the intracellular. carbonate hydro-lyase (carbon-dioxide-forming) (EC 1.6.5.4, 4.2.1.1), encoded by ACPL_1517 or ACPL_4101 or ACPL_6843. KEGG R00132, R10092.
- 7 H(+) + nitrite + 6 reduced ferredoxin <-> NH4(+) + 6 oxidized ferredoxin + 2 H2O in the intracellular. Ammonia:ferredoxin oxidoreductase (EC 1.7.7.1), encoded by ACPL_2569 or ACPL_2570. KEGG R00790.
- 6 H(+) + nitrite + 6 ferrocytochrome c <-> NH4(+) + 2 H2O + 6 ferricytochrome c in the intracellular. ammonia:ferricytochrome-c oxidoreductase (EC 1.7.2.2), encoded by ACPL_2569 or ACPL_2570. KEGG R05712.
- ATP + carbamate <-> carbamoyl phosphate(2-) + ADP in the intracellular. ATP:carbamate phosphotransferase (EC 2.7.2.2, 6.3.4.16), encoded by ACPL_3997. KEGG R01395.

Genes: ACPL_1813, ACPL_1814, ACPL_6083, ACPL_7410, ACPL_1006, ACPL_3129, ACPL_5068, ACPL_6235, ACPL_6846, ACPL_1564, ACPL_1578, ACPL_2404, ACPL_7231, ACPL_2569, ACPL_2570, ACPL_1517, ACPL_4101, ACPL_6843, ACPL_3997